# Glycerolipid metabolism - Escherichia coli B REL606
KEGG pathway ebr00561
Organism: Escherichia coli B REL606 (Prokaryotes > Bacteria > Enterobacteria > Escherichia)
Projected from a reference pathway through KEGG orthologs, so not all of it need apply to this organism.
Class: Metabolism > Lipid metabolism

## Reactions
sn-Glycerol 3-phosphate => 1-Acyl-sn-glycerol 3-phosphate. sn-Glycerol 3-phosphate + Acyl-CoA <=> 1-Acyl-sn-glycerol 3-phosphate + CoA (R00851, EC 2.3.1.15). Catalysed by glycerol-3-phosphate O-acyltransferase: plsB (ECB_03913).
1-Acyl-sn-glycerol 3-phosphate => Phosphatidate. Phosphatidate + CoA <=> 1-Acyl-sn-glycerol 3-phosphate + Acyl-CoA (R02241, EC 2.3.1.51). Catalysed by 1-acyl-sn-glycerol-3-phosphate acyltransferase: plsC (ECB_02890).
Glycerol => sn-Glycerol 3-phosphate. ATP + Glycerol <=> ADP + sn-Glycerol 3-phosphate (R00847, EC 2.7.1.30). Catalysed by glycerol kinase: glpK (ECB_03811).
Acyl phosphate + sn-Glycerol 3-phosphate => 1-Acyl-sn-glycerol 3-phosphate. Acyl phosphate + sn-Glycerol 3-phosphate <=> 1-Acyl-sn-glycerol 3-phosphate + Orthophosphate (R12241, EC 2.3.1.275). Catalysed by acyl phosphate:glycerol-3-phosphate acyltransferase: ygiH (ECB_02929).
1,2-Diacyl-sn-glycerol => Phosphatidate. ATP + 1,2-Diacyl-sn-glycerol <=> ADP + Phosphatidate (R02240, EC 2.7.1.107). Catalysed by diacylglycerol kinase (ATP): dgkA (ECB_03914).
Digalactosyl-diacylglycerol => 1,2-Diacyl-3-beta-D-galactosyl-sn-glycerol. Digalactosyl-diacylglycerol + H2O <=> 1,2-Diacyl-3-beta-D-galactosyl-sn-glycerol + D-Galactose (R04470, EC 3.2.1.22). Catalysed by alpha-galactosidase: melA (ECB_03990).
Glycerol <=> Glycerone. Glycerol + NAD+ <=> Glycerone + NADH + H+ (R01034, EC 1.1.1.6). Catalysed by glycerol dehydrogenase: gldA (ECB_03831).
Glycerone => Glycerone phosphate. Phosphoenolpyruvate + Glycerone <=> Pyruvate + Glycerone phosphate (R01012, EC 2.7.1.121). Catalysed by phosphoenolpyruvate---glycerone phosphotransferase subunit DhaK: dhaK (ECB_01175); phosphoenolpyruvate---glycerone phosphotransferase subunit DhaL: dhaL (ECB_01174); phosphoenolpyruvate---glycerone phosphotransferase subunit DhaM: dhaM (ECB_01173).
D-Glycerate => 2-Phospho-D-glycerate. D-Glycerate + ATP <=> 2-Phospho-D-glycerate + ADP (R08572, EC 2.7.1.165). Catalysed by glycerate 2-kinase: glxK (ECB_00464), garK (ECB_02989).
Glycerol <=> D-Glyceraldehyde. Glycerol + NADP+ <=> D-Glyceraldehyde + NADPH + H+ (R01041, EC 1.1.1.2). Catalysed by alcohol dehydrogenase (NADP+): yahK (ECB_00280).
Acyl-[acyl-carrier protein] => Acyl phosphate. Acyl-[acyl-carrier protein] + Orthophosphate <=> Acyl phosphate + Acyl-carrier protein (R12240, EC 2.3.1.274). Catalysed by phosphate acyltransferase: plsX (ECB_01086).
